A KEGG organism pathway
Organism: Stutzerimonas stutzeri DSM 10701 (Prokaryotes > Bacteria > other Gammaproteobacteria > Stutzerimonas)
Genes are placed on KEGG's reference pathway by orthology. The organism may not use every step.

## Reactions
- Palmitoyl-CoA => Hexadecanoic acid. Palmitoyl-CoA + H2O <=> CoA + Hexadecanoic acid (R01274, EC 3.1.2.2, 3.1.2.20, 3.1.2.-). Catalysed by acyl-CoA thioesterase I: PSJM300_11540; acyl-CoA thioesterase II: PSJM300_16010; acyl-CoA thioesterase: PSJM300_18330.
- Stearoyl-CoA => Oleoyl-CoA. Stearoyl-CoA + 2 Ferrocytochrome b5 + Oxygen + 2 H+ <=> Oleoyl-CoA + 2 Ferricytochrome b5 + 2 H2O (R02222, EC 1.14.19.1). Catalysed by stearoyl-CoA desaturase (Delta-9 desaturase): PSJM300_18660.
- Palmitoyl-CoA => Palmitoleoyl-CoA. Palmitoyl-CoA + 2 Ferrocytochrome b5 + Oxygen + 2 H+ <=> Palmitoleoyl-CoA + 2 Ferricytochrome b5 + 2 H2O (R12173, EC 1.14.19.1). Catalysed by stearoyl-CoA desaturase (Delta-9 desaturase): PSJM300_18660.

This pathway is Biosynthesis of unsaturated fatty acids - Stutzerimonas stutzeri DSM 10701.
KEGG pathway psj01040
Class: Metabolism > Lipid metabolism
